Cysteine and methionine metabolism in Lactococcus lactis
Subsystem of 1358.1413 (emmamglass/ProbioticsAndWomensHealth), a genome-scale metabolic model of Lactococcus lactis. It holds 27 reactions and 35 genes.
The model file names no subsystems; reactions are grouped by the subsystem or pathway that their identifiers have in BiGG, VMH, KEGG or MetaCyc, so a group may be only a fragment of its pathway.
Identifiers like llk:LLKF_2112 are KEGG genes, often of other species, which seem to stand in for this genome's matching genes.

1. Homoserine O-Succinyltransferase (rxn33981_c), EC 2.3.1.46
   L-Homoserine + Succinyl-CoA -> O-Succinyl-L-homoserine + CoA  (cytosol)
   Genes: llk:LLKF_2112

2. METBALT-RXN (rxn27994_c), EC 2.5.1.48, 4.3.1.-
   H2O + O-Succinyl-L-homoserine -> NH3 + Succinate + H+ + 2-Oxobutyrate  (cytosol)
   Genes: lls:lilo_1923

3. O-Succinylhomoserine (Thiol)-Lyase (rxn28045_c), EC 2.5.1.48, 4.2.99.9
   L-Cysteine + O-Succinyl-L-homoserine -> Succinate + H+ + (2R)-2-azaniumyl-4-{[(2R)-2-azaniumyl-2-carboxylatoethyl]sulfanyl}butanoate  (cytosol)
   Genes: lls:lilo_1923

4. Beta-cystathionase (rxn30634_c), EC 4.4.1.8
   (2R)-2-azaniumyl-4-{[(2R)-2-azaniumyl-2-carboxylatoethyl]sulfanyl}butanoate + H2O -> NH3 + Pyruvate + Homocysteine  (cytosol)
   Genes: lls:lilo_1922 or fia:NA23_01565 or lla:L0181

5. L-Cystine L-Cysteine-Lyase (Deaminating) (rxn01735_c), EC 4.4.1.1, 4.4.1.8
   L-Cystine + H2O <-> Thiocysteine + NH3 + Pyruvate  (cytosol)
   Genes: lls:lilo_1922 or fia:NA23_01565 or lla:L0181

6. 3-Mercaptopyruvate:cyanide sulfurtransferase (rxn02229_c), EC 2.8.1.2
   Mercaptopyruvate + Sulfite <-> Pyruvate + H2S2O3  (cytosol)
   Genes: frf:LO80_06760

7. ADENOSYLHOMOCYSTEINASE-RXN (rxn33400_c), EC 3.3.1.1
   H2O + S-Adenosyl-homocysteine <-> Homocysteine + Adenosine  (cytosol)
   Genes: stl:stu0293

8. 5-Methyltetrahydropteroyltriglutamate---Homocysteine S-Methyltransferase (rxn35284_c), EC 2.1.1.14
   5-Methyltetrahydropteroyltri-L-glutamate + Homocysteine -> Tetrahydropteroyltri-L-glutamate + L-Methionine  (cytosol)
   Genes: llt:CVCAS_0672 or llk:LLKF_1320

9. 2-keto-4-methylthiobutyrate transamination (rxn32249_c), EC 2.6.1.5, 2.6.1.57
   4-methylthio 2-oxobutyrate + L-Glutamate <-> L-Methionine + 2-Oxoglutarate  (cytosol)
   Genes: mdv:C5Q96_00430

10. L-Cysteate:2-oxoglutarate aminotransferase (rxn33740_c), EC 2.6.1.1
   L-Cysteate + 2-Oxoglutarate <-> 3-Sulfopyruvate + L-Glutamate  (cytosol)
   Genes: nid:NPIRD3C_1728

11. 3-Sulfino-L-Alanine:2-Oxoglutarate Aminotransferase (rxn33295_c), EC 2.6.1.1
   3-Sulfinoalanine + 2-Oxoglutarate <-> 3-Sulfinopyruvate + L-Glutamate  (cytosol)
   Genes: nid:NPIRD3C_1728

12. CGT (rxn34671_c), EC 2.6.1.1, 2.6.1.3
   L-Glutamate + Mercaptopyruvate <-> 2-Oxoglutarate + L-Cysteine  (cytosol)
   Genes: nid:NPIRD3C_1728

13. L-Cysteine Hydrogen-Sulfide-Lyase (Deaminating; Pyruvate-Forming) (rxn33352_c), EC 4.1.99.1, 4.4.1.1, 4.4.1.28
   H2O + L-Cysteine -> NH3 + Pyruvate + H+ + H2S  (cytosol)
   Genes: lls:lilo_1922 or fia:NA23_01565 or lla:L0181

14. Cysteine Synthase (rxn32343_c), EC 2.5.1.47, 2.5.1.65
   H2S + O-Acetyl-L-serine -> Acetate + L-Cysteine  (cytosol)
   Genes: lls:lilo_0719 or llt:CVCAS_0449

15. O-Acetyl-L-Homoserine Succinate-Lyase (Adding Cysteine) (rxn33298_c), EC 2.5.1.48
   L-Cysteine + O-Acetyl-L-homoserine -> Acetate + H+ + Cystathionine  (cytosol)
   Genes: lls:lilo_1923

16. O-Acetyl-L-Homoserine:Hydrogen Sulfide S-(3-Amino-3-Carboxypropyl)Transferase (rxn35281_c), EC 2.5.1.49, 4.2.99.10
   H2S + O-Acetyl-L-homoserine -> Acetate + Homocysteine  (cytosol)
   Genes: llk:LLKF_0052 or mbry:B1812_01580

17. Methionine Adenosyltransferase (rxn28979_c), EC 2.5.1.6
   H2O + ATP + L-Methionine -> S-Adenosyl-L-methionine + Phosphate + PPi + H+  (cytosol)
   Genes: llk:LLKF_2095 or lld:P620_11055 or lla:L153408

18. DNA (cytosine-5-)-methyltransferase (rxn35283_c), EC 2.1.1.37
   DNA cytosine + S-Adenosyl-L-methionine <-> DNA 5-methylcytosine + S-Adenosyl-homocysteine + H+  (cytosol)
   Genes: lge:C269_04120 or mgy:MGMSRv2__4029 or sgq:SGLAD_v1c04160 or dsw:QR90_05065 or blau:DQQ01_14690

19. S-Adenosyl-L-homocysteine homocysteinylribohydrolase (rxn00143_c), EC 3.2.2.9
   H2O + S-Adenosyl-homocysteine <-> S-Ribosylhomocysteine + Adenine  (cytosol)
   Genes: llk:LLKF_2073 or bbe:BBR47_41630

20. 5'-methylthioadenosine nucleosidase (rxn30734_c), EC 3.2.2.16, 3.2.2.9
   5-Methylthioadenosine + H2O <-> 5-Methylthio-D-ribose + Adenine  (cytosol)
   Genes: llk:LLKF_2073 or bbe:BBR47_41630

21. S-(5-deoxy-D-ribos-5-yl)-L-homocysteine homocysteine-lyase[(4S)-4,5-dihydroxypentan-2,3-dione-forming] (rxn14169_c), EC 4.4.1.21
   S-Ribosylhomocysteine -> N-(3-Oxododecanoyl)homoserine lactone + Homocysteine  (cytosol)
   Genes: lla:L65029

22. L-methionine:oxidized-thioredoxin S-oxidoreductase (rxn06077_c), EC 1.8.4.13, 1.8.4.14
   H2O + L-Methionine + trdox <-> L-Methionine S-oxide + trdrd  (cytosol)
   Genes: lla:L63900

23. Acetyl-CoA:L-homoserine O-acetyltransferase (rxn01303_c), EC 2.3.1.31
   Acetyl-CoA + L-Homoserine -> O-Acetyl-L-homoserine + CoA  (cytosol)
   Genes: llk:LLKF_2112

24. L-Serine hydro-lyase (deaminating) (rxn00426_c), EC 4.3.1.17
   L-Serine <-> Dehydroalanine + H2O  (cytosol)
   Genes: llk:LLKF_0843 or llk:LLKF_0842

25. 3-Mercaptolactate:NAD+ oxidoreductase (rxn02228_c), EC 1.1.1.27
   3-Mercaptolactate + NAD <-> NADH + H+ + Mercaptopyruvate  (cytosol)
   Genes: lla:L0017 or llk:LLKF_0494 or lla:L0018 or llk:LLKF_1154

26. Serine Acetyltransferase (rxn27109_c), EC 2.3.1.30
   Acetyl-CoA + L-Serine <-> CoA + O-Acetyl-L-serine  (cytosol)
   Genes: lla:L0087

27. D-Cysteine Desulfhydrase (rxn32748_c), EC 4.4.1.15
   D-Cysteine + H2O -> NH3 + Pyruvate + H+ + H2S  (cytosol)
   Genes: rto:RTO_27220

Genes: lls:lilo_0719, llt:CVCAS_0449, mdv:C5Q96_00430, llk:LLKF_2095, lld:P620_11055, lla:L153408, stl:stu0293, llk:LLKF_2112, lls:lilo_1922, fia:NA23_01565, lla:L0181, frf:LO80_06760, nid:NPIRD3C_1728, lge:C269_04120, mgy:MGMSRv2__4029, sgq:SGLAD_v1c04160, dsw:QR90_05065, blau:DQQ01_14690, llk:LLKF_2073, bbe:BBR47_41630, lls:lilo_1923, llk:LLKF_0843, llk:LLKF_0842, llt:CVCAS_0672, llk:LLKF_1320, llk:LLKF_0052, mbry:B1812_01580, lla:L0017, llk:LLKF_0494, lla:L0018, llk:LLKF_1154, lla:L63900, lla:L0087, rto:RTO_27220, lla:L65029